Glycolysis / Gluconeogenesis in Latilactobacillus sakei subsp. sakei LS25
Subsystem of Lactobacillus sakei subsp. sakei LS25 (Tjmoutinho/Lactobacillus), a genome-scale metabolic model of Latilactobacillus sakei subsp. sakei LS25. It holds 22 reactions and 29 genes.
The model file names no subsystems; reactions are grouped by the subsystem or pathway that their identifiers have in BiGG, VMH, KEGG or MetaCyc, so a group may be only a fragment of its pathway.

- Oxaloacetate + ITP <-> CO2 + Phosphoenolpyruvate + IDP in the cytosol. ITP:oxaloacetate carboxy-lyase (adding ITP; phosphoenolpyruvate-forming) (EC 4.1.1.32), encoded by 1285582_._4_._peg_._706.
- ATP + Pyruvate <-> ADP + Phosphoenolpyruvate + H+ in the cytosol. ATP:pyruvate 2-O-phosphotransferase (EC 2.7.1.40), encoded by 1285582_._4_._peg_._1100.
- 2-Phospho-D-glycerate <-> H2O + Phosphoenolpyruvate in the cytosol. 2-phospho-D-glycerate hydro-lyase (phosphoenolpyruvate-forming) (EC 4.2.1.11), encoded by 1285582_._4_._peg_._630.
- H2O + Salicin-6P -> beta-D-Glucose 6-phosphate + Saligenin in the cytosol. Salicin 6-phosphate glucohydrolase (EC 3.2.1.86), encoded by (1285582_._4_._peg_._1578 or 1285582_._4_._peg_._189) or (1285582_._4_._peg_._1578 or 1285582_._4_._peg_._189).
- beta-D-Glucose 6-phosphate <-> D-fructose-6-phosphate in the cytosol. beta-D-Glucose 6-phosphate ketol-isomerase (EC 5.3.1.9), encoded by 1285582_._4_._peg_._1243.
- ATP + beta-D-Glucose <-> ADP + H+ + beta-D-Glucose 6-phosphate in the cytosol. ATP:beta-D-glucose 6-phosphotransferase (EC 2.7.1.1, 2.7.1.2), encoded by 1285582_._4_._peg_._1369.
- D-glucose-6-phosphate <-> beta-D-Glucose 6-phosphate in the cytosol. alpha-D-Glucose 6-phosphate ketol-isomerase (EC 5.1.3.15, 5.3.1.9), encoded by 1285582_._4_._peg_._1243.
- NAD + Phosphate + Glyceraldehyde3-phosphate <-> NADH + H+ + 1,3-Bisphospho-D-glycerate in the cytosol. D-Glyceraldehyde-3-phosphate:NAD+ oxidoreductase(phosphorylating) (EC 1.2.1.12, 1.2.1.59), encoded by 1285582_._4_._peg_._627.
- ATP + 3-Phosphoglycerate <-> ADP + 1,3-Bisphospho-D-glycerate in the cytosol. ATP:3-phospho-D-glycerate 1-phosphotransferase (EC 2.7.2.3), encoded by 1285582_._4_._peg_._628.
- H+ + 1,3-Bisphospho-D-glycerate <-> DPG in the cytosol. 3-phospho-D-glycerate 1,2-phosphomutase (EC 5.4.2.1, 5.4.2.4), encoded by 1285582_._4_._peg_._558.
- Oxaloacetate + GTP -> CO2 + GDP + Phosphoenolpyruvate in the cytosol. GTP:oxaloacetate carboxy-lyase (adding GTP;phosphoenolpyruvate-forming) (EC 4.1.1.32), encoded by 1285582_._4_._peg_._706.
- NAD + L-Lactate <-> NADH + Pyruvate + H+ in the cytosol. (S)-Lactate:NAD+ oxidoreductase (EC 1.1.1.27), encoded by (1285582_._4_._peg_._1653 or 1285582_._4_._peg_._486) or (1285582_._4_._peg_._1653 or 1285582_._4_._peg_._486).
- Pyruvate + TPP + H+ -> CO2 + 2-Hydroxyethyl-ThPP in the cytosol. pyruvate:thiamin diphosphate acetaldehydetransferase (decarboxylating) (EC 1.2.4.1, 2.2.1.6, 4.1.1.1), encoded by 1285582_._4_._peg_._1042 or (1285582_._4_._peg_._1153 and 1285582_._4_._peg_._1154).
- Lipoamide + 2-Hydroxyethyl-ThPP <-> TPP + S-Acetyldihydrolipoamide in the cytosol. 2-(alpha-Hydroxyethyl)thiamine diphosphate:lipoamide (EC 1.2.4.1), encoded by 1285582_._4_._peg_._1153 and 1285582_._4_._peg_._1154.
- Acetyl-CoA + Dihydrolipoamide <-> CoA + S-Acetyldihydrolipoamide in the cytosol. acetyl-CoA:enzyme N6-(dihydrolipoyl)lysine S-acetyltransferase (EC 2.3.1.12), encoded by 1285582_._4_._peg_._1152.
- Glyceraldehyde3-phosphate <-> Glycerone-phosphate in the cytosol. D-glyceraldehyde-3-phosphate aldose-ketose-isomerase (EC 5.3.1.1), encoded by 1285582_._4_._peg_._629.
- 2 H+ + 2 Glucose-1-phosphate <-> D-Glucose + alpha-D-glucose-1,6-biphosphate in the cytosol. D-Glucose-1-phosphate:D-glucose-1-phosphate 6-phosphotransferase (EC 2.7.1.41), encoded by 1285582_._4_._peg_._340 or 1285582_._4_._peg_._812.
- D-Glucose <-> beta-D-Glucose in the cytosol. D-glucose 1-epimerase (EC 5.1.3.3), encoded by 1285582_._4_._peg_._1908 or 1285582_._4_._peg_._1935 or 1285582_._4_._peg_._829.
- H2O + Arbutin-6P -> Quinol + beta-D-Glucose 6-phosphate in the cytosol. Arbutin 6-phosphate glucohydrolase (EC 3.2.1.86), encoded by (1285582_._4_._peg_._1578 or 1285582_._4_._peg_._189) or (1285582_._4_._peg_._1578 or 1285582_._4_._peg_._189).
- 2-Phospho-D-glycerate <-> 3-Phosphoglycerate in the cytosol. 2-Phospho-D-glycerate 2,3-phosphomutase (EC 5.4.2.1, 5.4.2.11, 5.4.2.12), encoded by 1285582_._4_._peg_._104 or 1285582_._4_._peg_._214.
- NAD + Ethanol <-> NADH + H+ + Acetaldehyde in the cytosol. Ethanol:NAD+ oxidoreductase (EC 1.1.1.1, 1.1.1.71), encoded by (1285582_._4_._peg_._1751 or 1285582_._4_._peg_._423 or 1285582_._4_._peg_._581 or 1285582_._4_._peg_._981) or (1285582_._4_._peg_._1751 or 1285582_._4_._peg_._423 or 1285582_._4_._peg_._581 or 1285582_._4_._peg_._981).
- Glucose-1-phosphate <-> D-glucose-6-phosphate in the cytosol. alpha-D-Glucose 1-phosphate 1,6-phosphomutase (EC 5.4.2.2, 5.4.2.5), encoded by 1285582_._4_._peg_._1934.